Path2Models BMID000000141314: Nicotinate and nicotinamide metabolism
Organism: Vibrio cholerae serotype O1 (strain M66-2)
23 reactions and 33 genes.
The model assigns no subsystems; reactions are grouped by the KEGG pathway of their KEGG reaction, so a group may be only a fragment of its pathway. Arrows are two-way because the pipeline did not curate directions.

1. L-aspartate:oxygen oxidoreductase (MNXR55085_i), EC 1.4.3.16
   H(+) + hydrogen peroxide + Iminoaspartate ⇌ dioxygen + L-aspartate(1-)  (intracellular)
   Genes: VCM66_2392 or MetaCyc_GJAW_2471_MONOMER

2. L-aspartate:NADP+ oxidoreductase (deaminating) (MNXR60407_i), EC 1.4.1.21
   H(+) + H(+) + Iminoaspartate + NADPH ⇌ L-aspartate(1-) + NADP(+)  (intracellular)
   Genes: VCM66_2392

3. L-aspartate:NAD+ oxidoreductase (deaminating) (MNXR55081_i), EC 1.4.1.21
   H(+) + H(+) + NADH(2-) + Iminoaspartate ⇌ L-aspartate(1-) + NAD(+)  (intracellular)
   Genes: VCM66_2392

4. deamido-NAD+:ammonia ligase (AMP-forming) (MNXR3769_i), EC 6.3.1.5, 6.3.5.1
   H(+) + diphosphate(3-) + AMP + NAD(+) ⇌ NH4(+) + ATP + deamido-NAD(2-)  (intracellular)
   Genes: VCM66_A0203 or MetaCyc_GJAW_2980_MONOMER

5. Deamino-NAD+ nucleotidohydrolase (MNXR1659_i), EC 3.6.1.22, 3.6.1.9
   H2O + deamido-NAD(2-) ⇌ 2 H(+) + AMP + nicotinate beta-D-ribonucleotide  (intracellular)
   Genes: VCM66_0315

6. Nicotinate-nucleotide:pyrophosphate phosphoribosyltransferase (carboxylating) (MNXR55770_i), EC 2.4.2.19
   2 H(+) + 5-phosphoribosyl diphosphate + quinolinate(2-) ⇌ diphosphate(3-) + CO(2) + nicotinate beta-D-ribonucleotide  (intracellular)
   Genes: VCM66_2345 or MetaCyc_GJAW_2424_MONOMER

7. Nicotinate D-ribonucleotide phosphohydrolase (MNXR3870_i), EC 3.1.3.5
   nicotinate beta-D-ribonucleotide + H2O ⇌ beta-D-ribosylnicotinate + phosphate  (intracellular)
   Genes: VCM66_0489 or VCM66_1902 or VCM66_2097 or VCM66_A0504

8. Nicotinate D-ribonucleoside:orthophosphate ribosyltransferase (MNXR3856_i), EC 2.4.2.1
   H(+) + nicotinate + alpha-D-ribose 1-phosphate(2-) ⇌ beta-D-ribosylnicotinate + phosphate  (intracellular)
   Genes: VCM66_2270 or VCM66_A0050

9. ATP:nicotinamide-nucleotide adenylyltransferase (MNXR3836_i), EC 2.7.7.1, 2.7.7.18
   H(+) + nicotinate beta-D-ribonucleotide + ATP ⇌ diphosphate(3-) + deamido-NAD(2-)  (intracellular)
   Genes: VCM66_A0204 or MetaCyc_GJAW_2981_MONOMER

10. Deamido-NAD+:L-glutamine amido-ligase (AMP-forming) (MNXR33034_i), EC 6.3.1.5, 6.3.5.1
   H2O + ATP + deamido-NAD(2-) + L-glutamine zwitterion ⇌ H(+) + diphosphate(3-) + AMP + NAD(+) + L-glutamate  (intracellular)
   Genes: VCM66_A0203 or MetaCyc_GJAW_2980_MONOMER

11. NAD+ phosphohydrolase (MNXR3745_i), EC 3.6.1.22, 3.6.1.9, 6.5.1.2
   H2O + NAD(+) ⇌ 2 H(+) + AMP + beta-nicotinamide D-ribonucleotide  (intracellular)
   Genes: VCM66_0315 or MetaCyc_GJAW_339_MONOMER

12. ATP:nicotinamide-nucleotide adenylyltransferase (MNXR3827_i), EC 2.7.7.1, 2.7.7.18
   H(+) + ATP + beta-nicotinamide D-ribonucleotide ⇌ diphosphate(3-) + NAD(+)  (intracellular)
   Genes: VCM66_A0204

13. ATP:NAD+ 2'-phosphotransferase (MNXR3759_i), EC 2.7.1.23
   H(+) + NADP(+) + ADP ⇌ ATP + NAD(+)  (intracellular)
   Genes: VCM66_0810 or VCM66_0151 or VCM66_A0522 or VCM66_A0523 or MetaCyc_GJAW_868_MONOMER

14. NADPH:NAD+ oxidoreductase (MNXR3771_i), EC 1.6.1.1, 1.6.1.2
   NADPH + NAD(+) ⇌ NADH(2-) + NADP(+)  (intracellular)
   Genes: VCM66_0151 or VCM66_A0522 or VCM66_A0523 or VCM66_0810 or MetaCyc_GJAW_155_MONOMER or MetaCyc_GJAW_3289_MONOMER or MetaCyc_GJAW_3290_MONOMER

15. NADP+ 2'-phosphohydrolase (MNXR3767_i), EC 3.1.3.-
   H2O + NADP(+) ⇌ NAD(+) + phosphate  (intracellular)

16. NAD nucleosidase, mitochondrial (MNXR3760_i), EC 3.2.2.5, 3.2.2.6, 3.5.1.-
   H2O + NAD(+) ⇌ H(+) + nicotinamide + ADP-D-ribose  (intracellular)

17. Nicotinamide amidohydrolase (MNXR3835_i), EC 3.5.1.19
   H2O + nicotinamide ⇌ NH4(+) + nicotinate  (intracellular)
   Genes: VCM66_A0670 or MetaCyc_GJAW_3437_MONOMER

18. Nicotinate D-ribonucleotide:diphosphate phosphoribosyltransferase (MNXR55749_i), EC 2.4.2.11
   H(+) + nicotinate + 5-phosphoribosyl diphosphate ⇌ diphosphate(3-) + nicotinate beta-D-ribonucleotide  (intracellular)
   Genes: VCM66_A0096 or MetaCyc_GJAW_2875_MONOMER

19. Nicotinamide-D-ribonucleotide amidohydrolase (MNXR3828_i), EC 3.5.1.42
   H2O + beta-nicotinamide D-ribonucleotide ⇌ NH4(+) + nicotinate beta-D-ribonucleotide  (intracellular)
   Genes: MetaCyc_GJAW_545_MONOMER

20. N-Ribosylnicotinamide:orthophosphate ribosyltransferase (MNXR4360_i), EC 2.4.2.1
   H(+) + nicotinamide + alpha-D-ribose 1-phosphate(2-) ⇌ beta-nicotinamide D-riboside + phosphate  (intracellular)
   Genes: VCM66_2270 or VCM66_A0050

21. Nicotinamide ribonucleotide phosphohydrolase (MNXR15016_i), EC 3.1.3.5
   H2O + beta-nicotinamide D-ribonucleotide ⇌ beta-nicotinamide D-riboside + phosphate  (intracellular)
   Genes: VCM66_0489 or VCM66_1902 or VCM66_2097 or VCM66_A0504 or MetaCyc_GJAW_3271_MONOMER or MetaCyc_GJAW_2162_MONOMER

22. Nicotinamide D-ribonucleotide phosphoribohydrolase (MNXR55768_i), EC 3.2.2.14
   H2O + beta-nicotinamide D-ribonucleotide ⇌ H(+) + nicotinamide + D-ribose 5-phosphate  (intracellular)

23. glycerone phosphate:iminosuccinate alkyltransferase (cyclizing) (MNXR55871_i), EC 2.5.1.72
   Iminoaspartate + glycerone phosphate ⇌ 2 H2O + quinolinate(2-) + phosphate  (intracellular)
   Genes: VCM66_1756 or MetaCyc_GJAW_1819_MONOMER

Genes: VCM66_0315, VCM66_2392, MetaCyc_GJAW_2471_MONOMER, VCM66_1756, MetaCyc_GJAW_1819_MONOMER, VCM66_2345, MetaCyc_GJAW_2424_MONOMER, VCM66_0489, VCM66_1902, VCM66_2097, VCM66_A0504, VCM66_2270, VCM66_A0050, VCM66_A0204, MetaCyc_GJAW_2981_MONOMER, VCM66_A0203, MetaCyc_GJAW_2980_MONOMER, VCM66_A0096, MetaCyc_GJAW_2875_MONOMER, VCM66_A0670, MetaCyc_GJAW_3437_MONOMER, MetaCyc_GJAW_339_MONOMER, MetaCyc_GJAW_3271_MONOMER, MetaCyc_GJAW_2162_MONOMER, VCM66_0810, VCM66_0151, VCM66_A0522, VCM66_A0523, MetaCyc_GJAW_868_MONOMER, MetaCyc_GJAW_155_MONOMER, MetaCyc_GJAW_3289_MONOMER, MetaCyc_GJAW_3290_MONOMER, MetaCyc_GJAW_545_MONOMER